One subsystem of Mergem of iABA974 (mergem v1.1.0) (AzizBenA/iABA974_SoF1_GEM), a genome-scale metabolic model of an organism or community that the file does not name: 6 reactions.
The model file names no subsystems; reactions are grouped by the subsystem or pathway that their identifiers have in BiGG, VMH, KEGG or MetaCyc, so a group may be only a fragment of its pathway.

1. 5-Deoxy-D-ribose transport by diffusion
   5'-deoxyribose [cytosol] => 5'-deoxyribose [extracellular space]

Boundary reactions, extracellular space, closed by default: Carbon monoxide; Formaldehyde; Folate; Isocitrate; Nitric oxide.

Subsystem: Intracellular demand